Starch and sucrose metabolism in Sarcina nov ERR1022421
Subsystem of AGORA2 Sarcina nov ERR1022421, a genome-scale metabolic model of Sarcina nov ERR1022421, version 2.01. It holds 11 reactions and 18 genes.

1. Amylomaltase (maltotriose), EC 2.4.1.25
   Maltose + maltotriose => D-glucose + Maltotetraose  (cytosol)
   Genes: ERR1022421.contigs.RAST.CDS.4919 or ERR1022421.contigs.RAST.CDS.173 or ERR1022421.contigs.RAST.CDS.2165

2. beta-glucosidase (methyl-alpha-D-glucoside), EC 3.2.1.21
   H2O + alpha-Methyl-D-glucoside <=> D-glucose + methanol  (cytosol)
   Genes: ERR1022421.contigs.RAST.CDS.3751 or ERR1022421.contigs.RAST.CDS.5100 or ERR1022421.contigs.RAST.CDS.5991 or ERR1022421.contigs.RAST.CDS.3058 or ERR1022421.contigs.RAST.CDS.5523

3. beta-glucosidase, EC 3.2.1.21
   H2O + beta-Methylglucoside <=> D-glucose + methanol  (cytosol)
   Genes: ERR1022421.contigs.RAST.CDS.3751 or ERR1022421.contigs.RAST.CDS.5523 or ERR1022421.contigs.RAST.CDS.5100 or ERR1022421.contigs.RAST.CDS.5991 or ERR1022421.contigs.RAST.CDS.3058

4. Amylomaltase (maltotetraose), EC 2.4.1.25
   Maltose + Maltotetraose => D-glucose + maltopentaose  (cytosol)
   Genes: ERR1022421.contigs.RAST.CDS.2165 or ERR1022421.contigs.RAST.CDS.4919 or ERR1022421.contigs.RAST.CDS.173

5. Amylomaltase (maltopentaose), EC 2.4.1.25
   Maltose + maltopentaose => D-glucose + Maltohexaose  (cytosol)
   Genes: ERR1022421.contigs.RAST.CDS.173 or ERR1022421.contigs.RAST.CDS.4919 or ERR1022421.contigs.RAST.CDS.2165

6. Amylomaltase (maltohexaose), EC 2.4.1.25
   Maltose + Maltohexaose => D-glucose + maltoheptaose  (cytosol)
   Genes: ERR1022421.contigs.RAST.CDS.4919 or ERR1022421.contigs.RAST.CDS.173 or ERR1022421.contigs.RAST.CDS.2165

7. 1,4-beta-D-Glucan glucohydrolase, EC 3.2.1.21
   cellobiose + H2O => 2 D-glucose  (cytosol)
   Genes: ERR1022421.contigs.RAST.CDS.3751 or ERR1022421.contigs.RAST.CDS.5100 or ERR1022421.contigs.RAST.CDS.5991 or ERR1022421.contigs.RAST.CDS.3058 or ERR1022421.contigs.RAST.CDS.5523

8. glycogen synthase (ADPGlc), EC 2.4.1.21
   ADP alpha-D-glucoside(2-) => ADP + Glycogen + H+  (cytosol)
   Genes: ERR1022421.contigs.RAST.CDS.3643 or ERR1022421.contigs.RAST.CDS.2822 or ERR1022421.contigs.RAST.CDS.5813 or ERR1022421.contigs.RAST.CDS.3211

9. glycogen phosphorylase
   Glycogen + phosphate => D-Glucose 1-phosphate  (cytosol)
   Genes: ERR1022421.contigs.RAST.CDS.3642 or ERR1022421.contigs.RAST.CDS.314 or ERR1022421.contigs.RAST.CDS.3212 or ERR1022421.contigs.RAST.CDS.5812

10. Alpha-Glucosidase, EC 3.2.1.20
   H2O + Maltose => 2 D-glucose  (cytosol)
   Genes: ERR1022421.contigs.RAST.CDS.4810

11. maltose-6-phosphate hydrolase, EC 3.2.1.122
   H2O + Maltose 6-phosphate => D-Glucose 6-phosphate + D-glucose  (cytosol)
   Genes: ERR1022421.contigs.RAST.CDS.5809